AGORA2 Escherichia coli 8 0566: Sphingolipid metabolism
Organism: Escherichia coli 8 0566
13 reactions and 8 genes.

1. N-Acetyl-D-galactosaminyl-(N-acetylneuraminyl)-D-galactosyl-D-glucosylceramide Hydrolase (AGAGGCERH)
   N-Acetyl-D-galactosaminyl-1,4-beta-N-acetylneuraminyl-2,3-alpha-D- galactosyl-1,4-beta-D-glucosylceramide + H2O <-> N-acetylneuraminate + GA2  (cytosol)
   Genes: WP_000871512.1

2. (N-Acetylneuraminyl)-D-galactosyl-D-glucosylceramide hydrolase (DGALGCH)
   beta-D-Galactosyl-1,4-beta-D-glucosylceramide + N-acetylneuraminate <-> alpha-N-acetylneuraminosyl-(2->3)-beta-D-galactosyl-(1->4)-beta-D-glucosylceramide(1-) + H2O  (cytosol)
   Genes: WP_000871512.1

3. beta-D-Galactosyl-1,4-beta-D-glucosylceramide galactohydrolase (BGBGCGH)
   beta-D-Galactosyl-1,4-beta-D-glucosylceramide + H2O <-> D-Galactose + D-glucosyl-N-acylsphingosine  (cytosol)
   Genes: BE82_RS19730 or WP_000177906.1

4. beta-D-Galactosyl-1,4-beta-D-glucosylceramide galactohydrolase (BGSLGCGH)
   beta-D-Galactosyl-1,4-beta-D-glucosylceramide + H2O <-> beta D-Galactose + D-glucosyl-N-acylsphingosine  (cytosol)
   Genes: BE82_RS19730 or WP_000177906.1

5. Phosphatidate Phosphatase (HMR_0767), EC 3.1.3.4
   ceramide 1-phosphate(2-) + H2O -> N-acylsphingosine + phosphate  (cytosol)
   Genes: WP_001373522.1

6. Sphingomyelin Synthase (Homo Sapiens) (SMS)
   N-acylsphingosine + Phosphatidylcholine -> diglyceride + sphingomyelin betaine  (cytosol)
   Genes: WP_000461657.1

7. Sphingomyelin Phosphodiesterase (HMR_0795), EC 3.1.4.12
   H2O + sphingomyelin betaine -> choline phosphate(1-) + N-acylsphingosine + H+  (cytosol)
   Genes: BE82_RS00900

8. S-Adenosyl-L-Methionine:Phosphodimethylethanolamine N-Methyltransferase (r0789), EC 2.1.1.103
   Phosphodimethylethanolamine + S-Adenosyl-L-methionine <-> S-Adenosyl-L-homocysteine + choline phosphate(1-)  (cytosol)
   Genes: WP_000138995.1

9. S-Adenosyl-L-Methionine:Methylethanolamine Phosphate N-Methyltransferase (r0788), EC 2.1.1.103
   N-methylethanolaminium phosphate(1-) + S-Adenosyl-L-methionine <-> Phosphodimethylethanolamine + S-Adenosyl-L-homocysteine + 2 H+  (cytosol)
   Genes: WP_000138995.1

10. Phosphatidate Phosphatase (HMR_0775), EC 3.1.3.4
   H2O + sphingosine 1-phosphate(1-) -> phosphate + sphingosine(1+)  (cytosol)
   Genes: WP_001373522.1

11. Sialidase, Cytosol (Neu2) (NEU21)
   N-acetylneuraminosyl-D-galactosyl-N-acetyl-D-galactosaminyl-(N-acetylneuraminosyl)-D-galactosyl-D-glucosylceramide dianion + H2O -> N-acetylneuraminate + ganglioside GM1  (cytosol)
   Genes: WP_000871512.1

12. Serine C-Palmitoyltransferase (SERPT), EC 2.3.1.50
   H+ + Palmitoyl-CoA (n-C16:0CoA) + L-serine -> (2S)-1-hydroxy-3-oxooctadecan-2-aminium + CO2 + CoA  (cytosol)
   Genes: WP_000184846.1

13. 3-Sn-Phosphatidate Phosphohydrolase Sphingolipid Metabolism (r0787), EC 3.1.3.4
   H2O + (2S,3R)-2-azaniumyl-3-hydroxyoctadecyl phosphate -> phosphate + sphinganine(1+)  (cytosol)
   Genes: WP_001373522.1